Cardiolipin Biosynthesis CL(22:5(7Z,10Z,13Z,16Z,19Z)/14:0/20:5(5Z,8Z,11Z,14Z,17Z)/22:5(4Z,7Z,10Z,13Z,16Z)) (SMP0229891)

Organism: Homo sapiens
Category: Metabolite Pathway / Metabolic

Description:
Cardiolipin (CL) is an important component of the inner mitochondrial membrane where it constitutes about 20% of the total lipid composition. It is essential for the optimal function of numerous enzymes that are involved in mitochondrial energy metabolism (Wikipedia). Cardiolipin biosynthesis occurs mainly in the mitochondria, but there also exists an alternative synthesis route for CDP-diacylglycerol that takes place in the endoplasmic reticulum. This second route may supplement this pathway. All membrane-localized enzymes are coloured dark green in the image. First, dihydroxyacetone phosphate (or glycerone phosphate) from glycolysis is used by the cytosolic enzyme glycerol-3-phosphate dehydrogenase [NAD(+)] to synthesize sn-glycerol 3-phosphate. Second, the mitochondrial outer membrane enzyme glycerol-3-phosphate acyltransferase esterifies an acyl-group to the sn-1 position of sn-glycerol 3-phosphate to form 1-acyl-sn-glycerol 3-phosphate (lysophosphatidic acid or LPA). Third, the enzyme 1-acyl-sn-glycerol-3-phosphate acyltransferase converts LPA into phosphatidic acid (PA or 1,2-diacyl-sn-glycerol 3-phosphate) by esterifying an acyl-group to the sn-2 position of the glycerol backbone. PA is then transferred to the inner mitochondrial membrane to continue cardiolipin synthesis. Fourth, magnesium-dependent phosphatidate cytidylyltransferase catalyzes the conversion of PA into CDP-diacylglycerol. Fifth, CDP-diacylglycerol--glycerol-3-phosphate 3-phosphatidyltransferase synthesizes phosphatidylglycerophosphate (PGP). Sixth, phosphatidylglycerophosphatase and protein-tyrosine phosphatase dephosphorylates PGP to form phosphatidylglycerol (PG). Last, cardiolipin synthase catalyzes the synthesis of cardiolipin by transferring a phosphatidyl group from a second CDP-diacylglycerol to PG. It requires a divalent metal cation cofactor.

Reactions among these elements:
1. Dihydroxyacetone phosphate + NADH => Glycerol 3-phosphate + NAD; catalyst: Glycerol-3-phosphate dehydrogenase [NAD(+)], cytoplasmic (GPD1)
2. Clupanodonoyl-CoA + Glycerol 3-phosphate => Coenzyme A + LysoPA(22:5(7Z,10Z,13Z,16Z,19Z)/0:0); catalyst: Glycerol-3-phosphate acyltransferase (GPAM)

Proteins:
Glycerol-3-phosphate dehydrogenase [NAD(+)], cytoplasmic (GPD1, P21695); 1-Acyl-sn-glycerol-3-phosphate acyltransferase epsilon (AGPAT5, Q9NUQ2); Phosphatidate cytidylyltransferase 2 (CDS2, O95674); CDP-diacylglycerol--glycerol-3-phosphate 3-phosphatidyltransferase, mitochondrial (PGS1, Q32NB8); Phosphatidylglycerophosphatase and protein-tyrosine phosphatase 1 (PTPMT1, Q8WUK0); Cardiolipin synthase (CRLS1, Q9UJA2); Glycerol-3-phosphate acyltransferase

Genes in the diagram:
GPAM

Metabolites:
Clupanodonoyl-CoA; Coenzyme A; Cytidine monophosphate; Cytidine triphosphate; Dihydroxyacetone phosphate; Glycerol 3-phosphate; Hydrogen Ion; LysoPA(22:5(7Z,10Z,13Z,16Z,19Z)/0:0); NAD; NADH; PA(22:5(7Z,10Z,13Z,16Z,19Z)/14:0); PG(16:0/16:0); Phosphate; Pyrophosphate; Tetradecanoyl-CoA ; Water

References:
PMID 16678169, PMID 21173190, PMID 22409430, PMID 16460752, PMID 24549054, PMID 7772607, PMID 14702039, PMID 17974005